One subsystem of C_acetobutylicum (DriesClose/Validation-PaRMMoSaHN), a genome-scale metabolic model of an organism or community that the file does not name: 6 reactions and 2 genes.

reaction | equation | compartment | EC | gene rule | PMID
S-Adenosyl-L-homocysteine homocysteinylribohydrolase | H2O + S-Adenosyl-homocysteine ⇌ Adenine + S-Ribosylhomocysteine | cytosol | 3.2.2.9 | BCPNCO_10870 | -
Methylthioadenosine methylthioribohydrolase | H2O + 5-Methylthioadenosine ⇌ Adenine + 5-Methylthio-D-ribose | cytosol | 3.2.2.9, 3.2.2.16 | BCPNCO_10870 | -
5'-deoxyadenosine nuclosidase | H2O + 5'-Deoxyadenosine ⇌ Adenine + 5'-deoxyribose | cytosol | 3.2.2.9 | BCPNCO_10870 | -
5'-deoxyadenosine nuclosidase | H2O + 5'-Deoxyadenosine ⇌ Adenine + 5-Deoxy-D-ribose | cytosol | 3.2.2.9 | BCPNCO_10870 | -
S-(5-deoxy-D-ribos-5-yl)-L-homocysteine homocysteine-lyase | H2O + S-Ribosylhomocysteine ⇌ Homocysteine + D-Ribose | cytosol | 4.4.1.21, 3.13.1.2 | BCPNCO_15040 | -
S-ribosylhomocysteine lyase | S-Ribosylhomocysteine ⇌ Homocysteine + 4-5-dihydroxy-2-3-pentanedione | cytosol | 4.4.1.21, 3.13.1.2 | BCPNCO_15040 | -

Genes: BCPNCO_10870, BCPNCO_15040

Subsystem: autoinducer AI-2 biosynthesis II (Vibrio)